One subsystem of AGORA2 Cutibacterium acnes HL030PA1, a genome-scale metabolic model of Cutibacterium acnes HL030PA1, version 2.01: 5 reactions and 3 genes.

- 2-Hydroxy-3-oxoadipate + CO2 <-> 2-Oxoglutarate + glyoxylate + H+ in the cytosol. 2-Hydroxy-3-oxoadipate glyoxylate-lyase (carboxylating), encoded by HMPREF9601_RS00190.
- glyoxylate + H2O + NAD+ -> 2 H+ + NADH + oxalate(2-) in the cytosol. Glyoxylate Oxidase, encoded by WP_002516030.1. MetaNetX MNXR100304.
- ATP + D-xylulose -> ADP + H+ + D-Xylulose 1-phosphate in the cytosol. Ketohexokinase (D-Xylulose) (EC 2.7.1.5), no gene assigned. KEGG R01902; MetaNetX MNXR100937.
- D-Xylulose 1-phosphate <-> Dihydroxyacetone phosphate + glycolaldehyde in the cytosol. D-Fructose 1-Phosphate D-Glyceraldehyde-3-Phosphate-Lyase (EC 4.1.2.19), no gene assigned. KEGG R01785; MetaNetX MNXR99462.
- 2-phosphonatoglycolate(3-) + H2O -> glycolate + phosphate in the cytosol. Phosphoglycolate Phosphatase (EC 3.1.3.18), encoded by HMPREF9601_RS08560. MetaNetX MNXR4193.

Subsystem: Glyoxylate and dicarboxylate metabolism